One subsystem of AGORA 1.03 Clostridiales sp. 1_7_47FAA, a genome-scale metabolic model of Clostridiales sp. 1_7_47FAA: 8 reactions and 7 genes.

1. Erythrose 4-phosphate dehydrogenase, EC 1.2.1.72
   D-Erythrose 4-phosphate + H2O + NAD+ <-> 4-Phospho-D-erythronate + 2 H+ + NADH  (cytosol)
   Genes: 457421.5.peg.3134

2. O-Phospho-4-hydroxy-L-threonine:2-oxoglutarate aminotransferase, EC 2.6.1.52
   L-glutamate(1-) + 2-Oxo-3-hydroxy-4-phosphobutanoate <-> 2-Oxoglutarate + O-Phospho-4-hydroxy-L-threonine  (cytosol)
   Genes: 457421.5.peg.1063

3. 4-Hydroxy-L-threonine synthase, EC 4.2.3, 4.2.3.1
   H2O + O-Phospho-4-hydroxy-L-threonine -> 4-Hydroxy-L-threonine + phosphate  (cytosol)
   Genes: 457421.5.peg.1412 or 457421.5.peg.243

4. NAD-dependent threonine 4-phosphate dehydrogenase
   NAD+ + O-Phospho-4-hydroxy-L-threonine <-> 2-Amino-3-oxo-4-phosphonooxybutyrate + H+ + NADH  (cytosol)
   Genes: 457421.5.peg.1550

5. 4-hydroxythreonine-4-phosphate dehydrogenase
   2-Amino-3-oxo-4-phosphonooxybutyrate + H+ -> 3-Amino-2-oxopropyl phosphate + CO2  (cytosol)

6. Pyridoxamine Kinase, EC 2.7.1.35
   ATP + Pyridoxamine -> ADP + H+ + Pyridoxamine 5-phosphate  (cytosol)
   Genes: 457421.5.peg.1602 or 457421.5.peg.2805

7. Pyridoxal Kinase, EC 2.7.1.35
   ATP + Pyridoxal -> ADP + H+ + Pyridoxal 5-phosphate  (cytosol)
   Genes: 457421.5.peg.1602 or 457421.5.peg.2805

8. Pyridoxine Kinase, EC 2.7.1.35
   ATP + Pyridoxine -> ADP + H+ + Pyridoxine 5-phosphate  (cytosol)
   Genes: 457421.5.peg.1602 or 457421.5.peg.2805

Genes: 457421.5.peg.1412, 457421.5.peg.243, 457421.5.peg.3134, 457421.5.peg.1063, 457421.5.peg.1550, 457421.5.peg.1602, 457421.5.peg.2805

Subsystem: Vitamin B6 metabolism